Sulfur metabolism in Solitalea canadensis (strain ATCC 29591 / DSM 3403 / NBRC 15130 / NCIMB 12057 / USAM 9D)
Subsystem of Path2Models BMID000000142222, a genome-scale metabolic model of Solitalea canadensis (strain ATCC 29591 / DSM 3403 / NBRC 15130 / NCIMB 12057 / USAM 9D). It holds 9 reactions and 7 genes.
The model assigns no subsystems; reactions are grouped by the KEGG pathway of their KEGG reaction, so a group may be only a fragment of its pathway. Arrows are two-way because the pipeline did not curate directions.

reaction | equation | compartment | EC | gene rule | PMID
O3-acetyl-L-serine:hydrogen-sulfide 2-amino-2-carboxyethyltransferase | acetate + L-cysteine zwitterion <-> O-acetyl-L-serine zwitterion + hydrogen sulfide | intracellular | 2.5.1.47, 2.5.1.49, 2.5.1.65, 4.2.99.8 | Solca_0696 or Solca_2833 | -
acetyl-CoA:L-serine O-acetyltransferase | CoA + O-acetyl-L-serine zwitterion <-> acetyl-CoA(4-) + L-serine | intracellular | 2.3.1.30 | Solca_2832 | -
O4-succinyl-L-homoserine:hydrogen sulfide S-(3-amino-3-carboxypropyl)transferase | O-succinyl-L-homoserinate(1-) + hydrogen sulfide <-> homocysteine zwitterion + succinate(2-) | intracellular | 2.5.1.-, 2.5.1.48, 4.2.99.9 | Solca_2285 | -
adenosine 3',5'-bisphosphate,sulfite:oxidized-thioredoxin oxidoreductase (3'-phosphoadenosine-5'-phosphosulfate -forming) | H(+) + thioredoxin disulfide + adenosine 3',5'-bisphosphate + HSO(3)(-) <-> thioredoxin + 3'-phosphoadenosine-5'-phosphosulfate | intracellular | 1.8.4.8 | Solca_2289 | -
ATP:adenylylsulfate 3'-phosphotransferase | H(+) + 3'-phosphoadenosine-5'-phosphosulfate + ADP <-> adenosine 5'-phosphosulfate + ATP | intracellular | 2.7.1.25 | Solca_2668 | -
ATP:sulfate adenylyltransferase | H(+) + ATP + sulfate <-> diphosphate(3-) + adenosine 5'-phosphosulfate | intracellular | 2.7.7.4 | Solca_2288 | -
3'-Phospho-5'-adenylyl sulfate 3'-phosphohydrolase | H2O + 3'-phosphoadenosine-5'-phosphosulfate <-> adenosine 5'-phosphosulfate + phosphate | intracellular | 3.1.3.7 | Solca_2668 | -
ADP:sulfate adenylyltransferase | H(+) + sulfate + ADP <-> adenosine 5'-phosphosulfate + phosphate | intracellular | 2.7.7.5 | Solca_2288 | -
Adenylylsulfate sulfohydrolase | H2O + adenosine 5'-phosphosulfate <-> 2 H(+) + AMP + sulfate | intracellular | 3.6.2.1 | Solca_2288 | -

Genes: Solca_2288, Solca_2668, Solca_2285, Solca_0696, Solca_2833, Solca_2832, Solca_2289